Organism: Bos taurus
Category: Metabolite Pathway / Metabolic
Propagated by homology from SMP0018667

Summary
A triglyceride (TG, triacylglycerol, TAG, or triacylglyceride) is an ester derived from glycerol and three fatty acids. Triglycerides are the main constituents of body fat in humans and other animals, as well as vegetable fat. They are also present in the blood to enable the bidirectional transference of adipose fat and blood glucose from the liver, and are a major component of human skin oils. (Wikipedia) De novo biosynthesis of triglycerides is also known as the phosphatidic acid pathway, and it is mainly associated with the liver and adipose tissue. All membrane-localized enzymes are coloured dark green in the image. First, dihydroxyacetone phosphate (or glycerone phosphate) from glycolysis is used by the cytosolic enzyme glycerol-3-phosphate dehydrogenase [NAD(+)] to synthesize sn-glycerol 3-phosphate. Second, the mitochondrial outer membrane enzyme glycerol-3-phosphate acyltransferase esterifies an acyl-group to the sn-1 position of sn-glycerol 3-phosphate to form 1-acyl-sn-glycerol 3-phosphate (lysophosphatidic acid or LPA). The next three steps are localized to the endoplasmic reticulum membrane. The enzyme 1-acyl-sn-glycerol-3-phosphate acyltransferase converts LPA into phosphatidic acid (1,2-diacyl-sn-glycerol 3-phosphate) by esterifying an acyl-group to the sn-2 position of the glycerol backbone. Next, magnesium-dependent phosphatidate phosphatase catalyzes the conversion of phosphatidic acid into diacylglycerol. Last, the enzyme diacylglycerol O-acyltransferase synthesizes triacylglycerol from diacylglycerol and a fatty acyl-CoA.

Reactions among these elements
1. Dihydroxyacetone phosphate + NADH => Glycerol 3-phosphate + NAD; enzyme: Glycerol-3-phosphate dehydrogenase [NAD(+)], cytoplasmic (GPD1)
2. Stearoyl-CoA + Glycerol 3-phosphate => Coenzyme A + LysoPA(18:0/0:0); enzyme: Glycerol-3-phosphate acyltransferase (GNPAT), glycerol-3-phosphate acyltransferase
3. LysoPA(18:0/0:0) + Docosadienoyl-CoA => Coenzyme A + PA(18:0/22:2(13Z,16Z)); enzyme: 1-Acyl-sn-glycerol-3-phosphate acyltransferase (AGPAT1)
4. PA(18:0/22:2(13Z,16Z)) + Water => DG(18:0/22:2(13Z,16Z)/0:0) + Phosphate; enzyme: Phosphatidate phosphatase
5. DG(18:0/22:2(13Z,16Z)/0:0) + Eicosatetraenoyl-CoA => TG(18:0/22:2(13Z,16Z)/20:4(8Z,11Z,14Z,17Z)) + Coenzyme A; enzyme: Diacylglycerol O-acyltransferase

Proteins
Glycerol-3-phosphate dehydrogenase [NAD(+)], cytoplasmic (GPD1, Q5EA88)

Metabolites
Coenzyme A; DG(18:0/22:2(13Z,16Z)/0:0); Dihydroxyacetone phosphate; Docosadienoyl-CoA; Eicosatetraenoyl-CoA; Glycerol 3-phosphate; Hydrogen Ion; LysoPA(18:0/0:0); NAD; NADH; PA(18:0/22:2(13Z,16Z)); Phosphate; Stearoyl-CoA; TG(18:0/22:2(13Z,16Z)/20:4(8Z,11Z,14Z,17Z)); Water

References
PMID 16305752, PMID 16276094, PMID 11860120, PMID 19393038, PMID 11827942, PMID 12077321

Pathway: De Novo Triacylglycerol Biosynthesis TG(18:0/22:2(13Z,16Z)/20:4(8Z,11Z,14Z,17Z)) (SMP0152426)